2-Oxocarboxylic acid metabolism - Staphylococcus debuckii
KEGG pathway sdb01210
Organism: Staphylococcus debuckii (Prokaryotes > Bacteria > Bacilli > Staphylococcus)
Projected from a reference pathway through KEGG orthologs, so not all of it need apply to this organism.
Class: Pathway map

2-Oxocarboxylic acids, also called 2-oxo acids and alpha-keto acids, are the most elementary set of metabolites that includes pyruvate (2-oxopropanoate), 2-oxobutanoate, oxaloacetate (2-oxosuccinate) and 2-oxoglutarate. This diagram illustrates the architecture of chain extension and modification reaction modules for 2-oxocarboxylic acids. The chain extension module RM001 is a tricarboxylic pathway where acetyl-CoA derived carbon is used to extend the chain length by one. The chain modification modules RM002 (including RM032) and RM033, together with a reductive amination step (RC00006 or RC00036), generate basic and branched-chain amino acids, respectively. The modification module RM030 is used in the biosynthesis of glucosinolates, a class of plant secondary metabolites, for conversion to oxime followed by addition of thio-glucose moiety. Furthermore, the chain extension from 2-oxoadipate to 2-oxosuberate is followed by coenzyme B biosynthesis in methonogenic archaea.

Valine/isoleucine biosynthesis, pyruvate => valine / 2-oxobutanoate => isoleucine (module M00019, complete in this genome):
Step 1: Pyruvate => (S)-2-Acetolactate. (S)-2-Acetolactate + CO2 <=> 2 Pyruvate (R00226, EC 2.2.1.6). Catalysed by acetolactate synthase I/II/III large subunit: ilvB (CNQ82_09695); acetolactate synthase I/III small subunit: ilvN (CNQ82_09700).
Step 2: (S)-2-Acetolactate <=> 3-Hydroxy-3-methyl-2-oxobutanoic acid (R05071, EC 1.1.1.86). Catalysed by ketol-acid reductoisomerase: ilvC (CNQ82_09705).
Step 3: 3-Hydroxy-3-methyl-2-oxobutanoic acid => (R)-2,3-Dihydroxy-3-methylbutanoate. (R)-2,3-Dihydroxy-3-methylbutanoate + NADP+ <=> 3-Hydroxy-3-methyl-2-oxobutanoic acid + NADPH + H+ (R04440, EC 1.1.1.86). Catalysed by ketol-acid reductoisomerase: ilvC.
* Alternative to steps 2-3: (S)-2-Acetolactate => (R)-2,3-Dihydroxy-3-methylbutanoate. (R)-2,3-Dihydroxy-3-methylbutanoate + NADP+ <=> (S)-2-Acetolactate + NADPH + H+ (R04439, EC 1.1.1.86). Catalysed by ketol-acid reductoisomerase: ilvC.
Step 4: (R)-2,3-Dihydroxy-3-methylbutanoate => 3-Methyl-2-oxobutanoic acid. (R)-2,3-Dihydroxy-3-methylbutanoate <=> 3-Methyl-2-oxobutanoic acid + H2O (R04441, EC 4.2.1.9). Catalysed by dihydroxy-acid dehydratase: ilvD (CNQ82_09690).
Step 5: 3-Methyl-2-oxobutanoic acid <=> L-Valine. L-Valine + 2-Oxoglutarate <=> 3-Methyl-2-oxobutanoic acid + L-Glutamate (R01214, EC 2.6.1.42). Catalysed by branched-chain amino acid aminotransferase: CNQ82_12905.
Step 6: New starting compound: 2-Oxobutanoate => (S)-2-Aceto-2-hydroxybutanoate. Pyruvate + 2-Oxobutanoate <=> (S)-2-Aceto-2-hydroxybutanoate + CO2 (R08648, EC 2.2.1.6). Catalysed by acetolactate synthase I/II/III large subunit: ilvB; acetolactate synthase I/III small subunit: ilvN.
Step 7: (S)-2-Aceto-2-hydroxybutanoate <=> (R)-3-Hydroxy-3-methyl-2-oxopentanoate (R05069, EC 1.1.1.86). Catalysed by ketol-acid reductoisomerase: ilvC.
Step 8: (R)-3-Hydroxy-3-methyl-2-oxopentanoate => (R)-2,3-Dihydroxy-3-methylpentanoate. (R)-2,3-Dihydroxy-3-methylpentanoate + NADP+ <=> (R)-3-Hydroxy-3-methyl-2-oxopentanoate + NADPH + H+ (R05068, EC 1.1.1.86). Catalysed by ketol-acid reductoisomerase: ilvC.
Step 9: (R)-2,3-Dihydroxy-3-methylpentanoate => (S)-3-Methyl-2-oxopentanoic acid. (R)-2,3-Dihydroxy-3-methylpentanoate <=> (S)-3-Methyl-2-oxopentanoic acid + H2O (R05070, EC 4.2.1.9). Catalysed by dihydroxy-acid dehydratase: ilvD.
Step 10: (S)-3-Methyl-2-oxopentanoic acid <=> L-Isoleucine. L-Isoleucine + 2-Oxoglutarate <=> (S)-3-Methyl-2-oxopentanoic acid + L-Glutamate (R02199, EC 2.6.1.42). Catalysed by branched-chain amino acid aminotransferase: CNQ82_12905.

Citrate cycle, first carbon oxidation, oxaloacetate => 2-oxoglutarate (module M00010, complete in this genome):
Step 1: Oxaloacetate + Acetyl-CoA => Citrate. Citrate + CoA <=> Acetyl-CoA + H2O + Oxaloacetate (R00351, EC 2.3.3.1, 2.3.3.5). Catalysed by citrate synthase: CNQ82_08305.
Step 2: Citrate => Isocitrate. Citrate <=> cis-Aconitate + H2O (R01325, EC 4.2.1.3). Catalysed by aconitate hydratase: acnA (CNQ82_06790). Then: Isocitrate <=> cis-Aconitate + H2O (R01900, EC 4.2.1.3). Catalysed by aconitate hydratase: acnA. Alternatively: Citrate <=> Isocitrate (R01324, EC 4.2.1.3). Catalysed by aconitate hydratase: acnA.
Step 3: Isocitrate => 2-Oxoglutarate. Isocitrate + NADP+ <=> Oxalosuccinate + NADPH + H+ (R01899, EC 1.1.1.42). Catalysed by isocitrate dehydrogenase: CNQ82_08300. Then: Oxalosuccinate <=> 2-Oxoglutarate + CO2 (R00268, EC 1.1.1.42). Catalysed by isocitrate dehydrogenase: CNQ82_08300. Alternatively: Isocitrate + NADP+ <=> 2-Oxoglutarate + CO2 + NADPH + H+ (R00267, EC 1.1.1.42). Catalysed by isocitrate dehydrogenase: CNQ82_08300.

Leucine biosynthesis, 2-oxoisovalerate => 2-oxoisocaproate (module M00432, complete in this genome):
Step 1: 3-Methyl-2-oxobutanoic acid + Acetyl-CoA => alpha-Isopropylmalate. alpha-Isopropylmalate + CoA <=> Acetyl-CoA + 3-Methyl-2-oxobutanoic acid + H2O (R01213, EC 2.3.3.13). Catalysed by 2-isopropylmalate synthase: CNQ82_09710.
Step 2: alpha-Isopropylmalate => (2R,3S)-3-Isopropylmalate. alpha-Isopropylmalate <=> 2-Isopropylmaleate + H2O (R03968, EC 4.2.1.33). Catalysed by 3-isopropylmalate/(R)-2-methylmalate dehydratase large subunit: leuC (CNQ82_09720); 3-isopropylmalate/(R)-2-methylmalate dehydratase small subunit: leuD (CNQ82_09725). Then: (2R,3S)-3-Isopropylmalate <=> 2-Isopropylmaleate + H2O (R04001, EC 4.2.1.33). Catalysed by 3-isopropylmalate/(R)-2-methylmalate dehydratase large subunit: leuC; 3-isopropylmalate/(R)-2-methylmalate dehydratase small subunit: leuD.
Step 3: (2R,3S)-3-Isopropylmalate => 4-Methyl-2-oxopentanoate. (2R,3S)-3-Isopropylmalate + NAD+ <=> (2S)-2-Isopropyl-3-oxosuccinate + NADH + H+ (R04426, EC 1.1.1.85). Catalysed by 3-isopropylmalate dehydrogenase: leuB (CNQ82_09715). Then: 4-Methyl-2-oxopentanoate + CO2 <=> (2S)-2-Isopropyl-3-oxosuccinate (R01652). Non-enzymatic.

Isoleucine biosynthesis, pyruvate => 2-oxobutanoate (module M00535, partly present):
Step 1: Pyruvate => (R)-2-Methylmalate. Reaction R07399. No gene is listed for this step.
Step 2: (R)-2-Methylmalate => 2-Methylmaleate. (R)-2-Methylmalate <=> 2-Methylmaleate + H2O (R03896, EC 4.2.1.35). Catalysed by 3-isopropylmalate/(R)-2-methylmalate dehydratase large subunit: leuC; 3-isopropylmalate/(R)-2-methylmalate dehydratase small subunit: leuD.
Step 3: 2-Methylmaleate => D-erythro-3-Methylmalate. 2-Methylmaleate + H2O <=> D-erythro-3-Methylmalate (R03898, EC 4.2.1.35). Catalysed by 3-isopropylmalate/(R)-2-methylmalate dehydratase large subunit: leuC; 3-isopropylmalate/(R)-2-methylmalate dehydratase small subunit: leuD.
Step 4: D-erythro-3-Methylmalate => 2-Oxobutanoate. 2-Oxobutanoate + CO2 + NADH + H+ <=> D-erythro-3-Methylmalate + NAD+ (R00994, EC 1.1.1.85). Catalysed by 3-isopropylmalate dehydrogenase: leuB.

Further reactions:
* L-Aspartate => 4-Phospho-L-aspartate. ATP + L-Aspartate <=> ADP + 4-Phospho-L-aspartate (R00480, EC 2.7.2.4). Catalysed by aspartate kinase: CNQ82_06685, CNQ82_07015.
* 4-Phospho-L-aspartate => L-Aspartate 4-semialdehyde. L-Aspartate 4-semialdehyde + Orthophosphate + NADP+ <=> 4-Phospho-L-aspartate + NADPH + H+ (R02291, EC 1.2.1.11). Catalysed by aspartate-semialdehyde dehydrogenase: CNQ82_07020.
* 2-Oxoglutarate => Succinyl-CoA. 2 Reduced ferredoxin + Succinyl-CoA + CO2 + 2 H+ <=> 2 Oxidized ferredoxin + 2-Oxoglutarate + CoA (R01197, EC 1.2.7.11, 1.2.7.3). Catalysed by 2-oxoglutarate/2-oxoacid ferredoxin oxidoreductase subunit alpha: CNQ82_06520; 2-oxoglutarate/2-oxoacid ferredoxin oxidoreductase subunit beta: CNQ82_06525.
* 2-Oxoglutarate => Succinyl-CoA. 2-Oxoglutarate + CoA + NAD+ <=> Succinyl-CoA + CO2 + NADH + H+ (R08549, EC 1.2.1.105). Catalysed by 2-oxoglutarate dehydrogenase E1 component: CNQ82_07120; dihydrolipoyl dehydrogenase: lpdA (CNQ82_02185), lpdA (CNQ82_05335), lpdA (CNQ82_07535); 2-oxoglutarate dehydrogenase E2 component (dihydrolipoamide succinyltransferase): sucB (CNQ82_07115).
* 2-Oxoadipate => Glutaryl-CoA. 2-Oxoadipate + CoA + NAD+ <=> Glutaryl-CoA + CO2 + NADH + H+ (R01933, EC 1.2.1.-). Catalysed by dihydrolipoyl dehydrogenase: lpdA; 2-oxoglutarate dehydrogenase E2 component (dihydrolipoamide succinyltransferase): sucB.
* Pyruvate => Acetyl-CoA. Pyruvate + CoA + NAD+ <=> Acetyl-CoA + CO2 + NADH + H+ (R00209, EC 1.2.1.104). Catalysed by pyruvate dehydrogenase E1 component subunit alpha: pdhA (CNQ82_05320); pyruvate dehydrogenase E1 component subunit beta: CNQ82_05325; dihydrolipoyl dehydrogenase: lpdA; pyruvate dehydrogenase E2 component (dihydrolipoyllysine-residue acetyltransferase): CNQ82_02170, CNQ82_05330.
* Pyruvate => Acetyl-CoA. 2 Reduced ferredoxin + Acetyl-CoA + CO2 + 2 H+ <=> 2 Oxidized ferredoxin + Pyruvate + CoA (R01196, EC 1.2.7.11). Catalysed by 2-oxoglutarate/2-oxoacid ferredoxin oxidoreductase subunit alpha: CNQ82_06520; 2-oxoglutarate/2-oxoacid ferredoxin oxidoreductase subunit beta: CNQ82_06525.
* (S)-2-Acetolactate => (R)-Acetoin. (S)-2-Acetolactate <=> (R)-Acetoin + CO2 (R02948, EC 4.1.1.5). Catalysed by acetolactate decarboxylase: budA (CNQ82_11780).
* 3-Methyl-2-oxobutanoic acid => 2-Methylpropanoyl-CoA. 3-Methyl-2-oxobutanoic acid + CoA + NAD+ <=> 2-Methylpropanoyl-CoA + CO2 + NADH + H+ (R01210, EC 1.2.1.25). Catalysed by 2-oxoisovalerate dehydrogenase E1 component subunit alpha: CNQ82_07530; 2-oxoisovalerate dehydrogenase E1 component subunit beta: CNQ82_07525; dihydrolipoyl dehydrogenase: lpdA; 2-oxoisovalerate dehydrogenase E2 component (dihydrolipoyl transacylase): CNQ82_07520.
* 2-Oxobutanoate <=> (S)-2-Aminobutanoate. (S)-2-Aminobutanoate + 2-Oxoglutarate <=> 2-Oxobutanoate + L-Glutamate (R10991, EC 2.6.1.42). Catalysed by branched-chain amino acid aminotransferase: CNQ82_12905.
* (S)-3-Methyl-2-oxopentanoic acid => (S)-2-Methylbutanoyl-CoA. (S)-3-Methyl-2-oxopentanoic acid + CoA + NAD+ <=> (S)-2-Methylbutanoyl-CoA + CO2 + NADH + H+ (R03171, EC 1.2.1.25). Catalysed by 2-oxoisovalerate dehydrogenase E1 component subunit alpha: CNQ82_07530; 2-oxoisovalerate dehydrogenase E1 component subunit beta: CNQ82_07525; dihydrolipoyl dehydrogenase: lpdA; 2-oxoisovalerate dehydrogenase E2 component (dihydrolipoyl transacylase): CNQ82_07520.
* alpha-Isopropylmalate => (2R,3S)-3-Isopropylmalate. (2R,3S)-3-Isopropylmalate <=> alpha-Isopropylmalate (R10170, EC 4.2.1.33). Catalysed by 3-isopropylmalate/(R)-2-methylmalate dehydratase large subunit: leuC; 3-isopropylmalate/(R)-2-methylmalate dehydratase small subunit: leuD.
* (2R,3S)-3-Isopropylmalate => 4-Methyl-2-oxopentanoate. (2R,3S)-3-Isopropylmalate + NAD+ <=> 4-Methyl-2-oxopentanoate + CO2 + NADH + H+ (R10052, EC 1.1.1.85). Catalysed by 3-isopropylmalate dehydrogenase: leuB.
* 4-Methyl-2-oxopentanoate <=> L-Leucine. L-Leucine + 2-Oxoglutarate <=> 4-Methyl-2-oxopentanoate + L-Glutamate (R01090, EC 2.6.1.42). Catalysed by branched-chain amino acid aminotransferase: CNQ82_12905.
* 4-Methyl-2-oxopentanoate => 3-Methylbutanoyl-CoA. 4-Methyl-2-oxopentanoate + CoA + NAD+ <=> 3-Methylbutanoyl-CoA + CO2 + NADH + H+ (R01651, EC 1.2.1.25). Catalysed by 2-oxoisovalerate dehydrogenase E1 component subunit alpha: CNQ82_07530; 2-oxoisovalerate dehydrogenase E1 component subunit beta: CNQ82_07525; dihydrolipoyl dehydrogenase: lpdA; 2-oxoisovalerate dehydrogenase E2 component (dihydrolipoyl transacylase): CNQ82_07520.
* 2-(2'-Methylthio)ethylmalic acid <=> 3-(2'-Methylthio)ethylmalic acid (R08620, EC 4.2.1.170). Catalysed by 3-isopropylmalate/(R)-2-methylmalate dehydratase large subunit: leuC.
* Links 2-Oxo-5-methylthiopentanoic acid and Homomethionine. 2-Oxo-5-methylthiopentanoic acid + L-Amino acid <=> Homomethionine + 2-Oxo acid (R08622, EC 2.6.1.-). Catalysed by branched-chain amino acid aminotransferase: CNQ82_12905.
* 2-(3'-Methylthio)propylmalic acid <=> 3-(3'-Methylthio)propylmalic acid (R08624, EC 4.2.1.170). Catalysed by 3-isopropylmalate/(R)-2-methylmalate dehydratase large subunit: leuC.
* Links 2-Oxo-6-methylthiohexanoic acid and Dihomomethionine. 2-Oxo-6-methylthiohexanoic acid + L-Amino acid <=> Dihomomethionine + 2-Oxo acid (R08626, EC 2.6.1.-). Catalysed by branched-chain amino acid aminotransferase: CNQ82_12905.
* 2-(4'-Methylthio)butylmalic acid <=> 3-(4'-Methylthio)butylmalic acid (R08628, EC 4.2.1.170). Catalysed by 3-isopropylmalate/(R)-2-methylmalate dehydratase large subunit: leuC.
* 2-(5'-Methylthio)pentylmalic acid <=> 3-(5'-Methylthio)pentylmalic acid (R08634, EC 4.2.1.170). Catalysed by 3-isopropylmalate/(R)-2-methylmalate dehydratase large subunit: leuC.
* 2-(6'-Methylthio)hexylmalic acid <=> 3-(6'-Methylthio)hexylmalic acid (R08641, EC 4.2.1.170). Catalysed by 3-isopropylmalate/(R)-2-methylmalate dehydratase large subunit: leuC.
* 2-(7'-Methylthio)heptylmalic acid <=> 3-(7'-Methylthio)heptylmalic acid (R08645, EC 4.2.1.170). Catalysed by 3-isopropylmalate/(R)-2-methylmalate dehydratase large subunit: leuC.

Modules complete in this genome:
* Valine/isoleucine biosynthesis, pyruvate => valine / 2-oxobutanoate => isoleucine (M00019)
* Citrate cycle, first carbon oxidation, oxaloacetate => 2-oxoglutarate (M00010)
* Citrate cycle, second carbon oxidation, 2-oxoglutarate => oxaloacetate (M00011)
* Leucine biosynthesis, 2-oxoisovalerate => 2-oxoisocaproate (M00432)
* Pyruvate oxidation, pyruvate => acetyl-CoA (M00307)
